A KEGG organism pathway
Organism: Nocardioides panacis (Prokaryotes > Bacteria > Actinomycetota > Nocardioides) (part 3 of 3)
Derived from the reference map by orthology, which does not show that the pathway is active here.

[Further reactions]
D-Fructose 1,6-bisphosphate <=> Glycerone phosphate + D-Glyceraldehyde 3-phosphate (R01068, EC 4.1.2.13). Catalysed by fructose-bisphosphate aldolase, class I: KRR39_20435; fructose-bisphosphate aldolase, class II: fbaA (KRR39_21875).
D-Glyceraldehyde 3-phosphate <=> Glycerone phosphate (R01015, EC 5.3.1.1). Catalysed by triosephosphate isomerase (TIM): tpiA (KRR39_07425).
D-Glyceraldehyde 3-phosphate <=> 3-Phospho-D-glyceroyl phosphate. D-Glyceraldehyde 3-phosphate + Orthophosphate + NAD+ <=> 3-Phospho-D-glyceroyl phosphate + NADH + H+ (R01061, EC 1.2.1.12). Catalysed by glyceraldehyde 3-phosphate dehydrogenase (phosphorylating): gap (KRR39_07415).
D-Glyceraldehyde 3-phosphate + D-Fructose 6-phosphate <=> D-Erythrose 4-phosphate + D-Xylulose 5-phosphate. D-Fructose 6-phosphate + D-Glyceraldehyde 3-phosphate <=> D-Erythrose 4-phosphate + D-Xylulose 5-phosphate (R01067, EC 2.2.1.1). Catalysed by transketolase: tkt (KRR39_07465), KRR39_23015.
D-Glyceraldehyde 3-phosphate + Sedoheptulose 7-phosphate <=> D-Xylulose 5-phosphate + D-Ribose 5-phosphate. Sedoheptulose 7-phosphate + D-Glyceraldehyde 3-phosphate <=> D-Ribose 5-phosphate + D-Xylulose 5-phosphate (R01641, EC 2.2.1.1). Catalysed by transketolase: tkt, KRR39_23015.
D-Ribose 5-phosphate <=> 5-Phospho-alpha-D-ribose 1-diphosphate. ATP + D-Ribose 5-phosphate <=> AMP + 5-Phospho-alpha-D-ribose 1-diphosphate (R01049, EC 2.7.6.1). Catalysed by ribose-phosphate pyrophosphokinase: KRR39_13925.
D-Ribose 5-phosphate <=> D-Ribulose 5-phosphate (R01056, EC 5.3.1.6). Catalysed by ribose 5-phosphate isomerase B: KRR39_13605, KRR39_22285.
D-Glyceraldehyde 3-phosphate + Sedoheptulose 7-phosphate <=> D-Erythrose 4-phosphate + D-Fructose 6-phosphate. Sedoheptulose 7-phosphate + D-Glyceraldehyde 3-phosphate <=> D-Erythrose 4-phosphate + D-Fructose 6-phosphate (R08575, EC 2.2.1.2). Catalysed by transaldolase: tal (KRR39_07460).
D-Fructose 6-phosphate <=> D-Fructose 1,6-bisphosphate. D-Fructose 1,6-bisphosphate + H2O <=> D-Fructose 6-phosphate + Orthophosphate (R00762, EC 3.1.3.11). Catalysed by fructose-1,6-bisphosphatase II: glpX (KRR39_00730).
D-Fructose 6-phosphate <=> D-Fructose 1,6-bisphosphate. Diphosphate + D-Fructose 6-phosphate <=> Orthophosphate + D-Fructose 1,6-bisphosphate (R00764, EC 2.7.1.90). Catalysed by ATP-dependent phosphofructokinase / diphosphate-dependent phosphofructokinase: KRR39_12020.
L-2-Aminoadipate <=> 2-Oxoadipate. L-2-Aminoadipate + 2-Oxoglutarate <=> 2-Oxoadipate + L-Glutamate (R01939, EC 2.6.1.39). Catalysed by 2-aminoadipate transaminase: KRR39_20130.
2-Oxoadipate <=> Glutaryl-CoA. 2-Oxoadipate + CoA + NAD+ <=> Glutaryl-CoA + CO2 + NADH + H+ (R01933, EC 1.2.1.-). Catalysed by dihydrolipoyl dehydrogenase: lpdA.
Glutaryl-CoA <=> Crotonoyl-CoA. Glutaryl-CoA + Electron-transferring flavoprotein <=> Crotonoyl-CoA + Reduced electron-transferring flavoprotein + CO2 (R02488, EC 1.3.8.6). Catalysed by glutaryl-CoA dehydrogenase: KRR39_01135, KRR39_12995.
N6-(L-1,3-Dicarboxypropyl)-L-lysine <=> L-Lysine. N6-(L-1,3-Dicarboxypropyl)-L-lysine + NAD+ + H2O <=> L-Lysine + 2-Oxoglutarate + NADH + H+ (R00715, EC 1.5.1.7). Catalysed by saccharopine dehydrogenase (NAD+, L-lysine forming): KRR39_09915.
Cephalosporin C <=> (7R)-7-(5-Carboxy-5-oxopentanoyl)aminocephalosporinate. Cephalosporin C + H2O + Oxygen <=> (7R)-7-(5-Carboxy-5-oxopentanoyl)aminocephalosporinate + Ammonia + Hydrogen peroxide (R07400, EC 1.4.3.3). Catalysed by D-amino-acid oxidase: KRR39_03650.
Indole <=> L-Tryptophan. L-Serine + Indole <=> L-Tryptophan + H2O (R00674, EC 4.2.1.20). Catalysed by tryptophan synthase alpha chain: trpA; tryptophan synthase beta chain: trpB; tryptophan synthase beta chain: KRR39_04085.
L-Arginine <=> L-Citrulline. L-Arginine + H2O <=> L-Citrulline + Ammonia (R00552, EC 3.5.3.6). Catalysed by arginine deiminase: KRR39_19575.
Agmatine <=> Putrescine. Agmatine + H2O <=> Putrescine + Urea (R01157, EC 3.5.3.11). Catalysed by agmatinase: speB (KRR39_18550).
Propanoyl-CoA <=> (S)-Methylmalonyl-CoA. ATP + Propanoyl-CoA + HCO3- <=> ADP + Orthophosphate + (S)-Methylmalonyl-CoA (R01859, EC 6.4.1.3). Catalysed by acetyl-CoA/propionyl-CoA/long-chain acyl-CoA carboxylase, biotin carboxylase, biotin carboxyl carrier protein: KRR39_14820, KRR39_19650; acetyl-CoA/propionyl-CoA carboxylase carboxyl transferase subunit: KRR39_12715; propionyl-CoA/long-chain acyl-CoA carboxylase carboxyl transferase subunit: KRR39_14750.
Isocitrate <=> Oxalosuccinate. Isocitrate + NADP+ <=> Oxalosuccinate + NADPH + H+ (R01899, EC 1.1.1.42). Catalysed by isocitrate dehydrogenase: KRR39_15100.
Oxalosuccinate <=> 2-Oxoglutarate. Oxalosuccinate <=> 2-Oxoglutarate + CO2 (R00268, EC 1.1.1.42). Catalysed by isocitrate dehydrogenase: KRR39_15100.
(S)-Malate <=> Fumarate. (S)-Malate <=> Fumarate + H2O (R01082, EC 4.2.1.2). Catalysed by fumarate hydratase, class I: KRR39_00675; fumarate hydratase, class II: KRR39_00665.
D-Glucose 1-phosphate <=> alpha-D-Glucose 6-phosphate (R00959, EC 5.4.2.2). Catalysed by phosphoglucomutase: pgm (KRR39_16335).
alpha-D-Glucose 6-phosphate <=> beta-D-Glucose 6-phosphate (R02739, EC 5.3.1.9). Catalysed by glucose-6-phosphate isomerase: KRR39_07455.
beta-D-Glucose 6-phosphate <=> D-Glucono-1,5-lactone 6-phosphate. beta-D-Glucose 6-phosphate + NADP+ <=> D-Glucono-1,5-lactone 6-phosphate + NADPH + H+ (R02736, EC 1.1.1.363, 1.1.1.49). Catalysed by glucose-6-phosphate 1-dehydrogenase: zwf (KRR39_02350), zwf (KRR39_07450), zwf (KRR39_15245), zwf (KRR39_16305).
D-Glucono-1,5-lactone 6-phosphate <=> 6-Phospho-D-gluconate. D-Glucono-1,5-lactone 6-phosphate + H2O <=> 6-Phospho-D-gluconate (R02035, EC 3.1.1.31). Catalysed by 6-phosphogluconolactonase: pgl (KRR39_07440).
6-Phospho-D-gluconate <=> D-Ribulose 5-phosphate. 6-Phospho-D-gluconate + NADP+ <=> D-Ribulose 5-phosphate + CO2 + NADPH + H+ (R01528, EC 1.1.1.44). Catalysed by 6-phosphogluconate dehydrogenase: gnd (KRR39_20055).
6-Phospho-D-gluconate <=> D-Ribulose 5-phosphate. 6-Phospho-D-gluconate + NAD+ <=> D-Ribulose 5-phosphate + CO2 + NADH + H+ (R10221, EC 1.1.1.343). Catalysed by 6-phosphogluconate dehydrogenase: gnd.
beta-D-Glucose 6-phosphate <=> D-Glucono-1,5-lactone 6-phosphate. beta-D-Glucose 6-phosphate + NAD+ <=> D-Glucono-1,5-lactone 6-phosphate + NADH + H+ (R10907, EC 1.1.1.363). Catalysed by glucose-6-phosphate 1-dehydrogenase: zwf.
alpha-D-Glucose 6-phosphate <=> beta-D-Fructose 6-phosphate (R02740, EC 5.3.1.9). Catalysed by glucose-6-phosphate isomerase: KRR39_07455.
alpha-D-Glucose 6-phosphate <=> D-Fructose 6-phosphate (R13199, EC 5.3.1.9). Catalysed by glucose-6-phosphate isomerase: KRR39_07455.
D-Glucose 1-phosphate <=> D-Glucose 6-phosphate (R08639, EC 5.4.2.2). Catalysed by phosphoglucomutase: pgm.
D-Glucose 6-phosphate <=> D-Glucose. ATP + D-Glucose <=> ADP + D-Glucose 6-phosphate (R00299, EC 2.7.1.2). Catalysed by glucokinase: KRR39_12095, KRR39_19180.
D-Gluconic acid <=> 6-Phospho-D-gluconate. ATP + D-Gluconic acid <=> ADP + 6-Phospho-D-gluconate (R01737, EC 2.7.1.12). Catalysed by gluconokinase: KRR39_12980, KRR39_18090.
D-Glucose 6-phosphate <=> D-Fructose 6-phosphate (R00771, EC 5.3.1.9). Catalysed by glucose-6-phosphate isomerase: KRR39_07455.
D-Glucose 6-phosphate <=> 1D-myo-Inositol 3-phosphate (R07324, EC 5.5.1.4). Catalysed by myo-inositol-1-phosphate synthase: KRR39_20210, KRR39_22210.
1D-myo-Inositol 3-phosphate <=> myo-Inositol. 1D-myo-Inositol 3-phosphate + H2O <=> myo-Inositol + Orthophosphate (R01187, EC 3.1.3.25). Catalysed by myo-inositol-1(or 4)-monophosphatase: KRR39_06875.
myo-Inositol <=> 2,4,6/3,5-Pentahydroxycyclohexanone. myo-Inositol + NAD+ <=> 2,4,6/3,5-Pentahydroxycyclohexanone + NADH + H+ (R01183, EC 1.1.1.18). Catalysed by myo-inositol 2-dehydrogenase / D-chiro-inositol 1-dehydrogenase: KRR39_09475, KRR39_17965, KRR39_17995, KRR39_18050.
Starch <=> D-Glucose 1-phosphate. Starch + Orthophosphate <=> Amylose + D-Glucose 1-phosphate (R02111, EC 2.4.1.1). Catalysed by glycogen phosphorylase: glgP (KRR39_03820); 4-alpha-glucanotransferase: malQ (KRR39_08805).
Starch <=> Maltose + Dextrin. Starch <=> Dextrin + Maltose (R02112, EC 3.2.1.1). Catalysed by alpha-amylase: KRR39_08715; maltose alpha-D-glucosyltransferase / alpha-amylase: treS (KRR39_03810).
Maltodextrin <=> Maltose. Maltodextrin + H2O <=> Maltose (R11262, EC 3.2.1.1). Catalysed by alpha-amylase: KRR39_08715; maltose alpha-D-glucosyltransferase / alpha-amylase: treS.
alpha,alpha-Trehalose <=> D-Glucose. alpha,alpha-Trehalose + H2O <=> 2 D-Glucose (R00010, EC 3.2.1.28). Catalysed by alpha,alpha-trehalase: KRR39_02330.
O-Succinyl-L-homoserine <=> Succinate + L-Cystathionine. O-Succinyl-L-homoserine + L-Cysteine <=> L-Cystathionine + Succinate (R03260, EC 2.5.1.48). Catalysed by cystathionine gamma-synthase: KRR39_00555, KRR39_04260.
Succinate <=> Succinyl-CoA. ATP + Succinate + CoA <=> ADP + Orthophosphate + Succinyl-CoA (R00405, EC 6.2.1.5). Catalysed by succinyl-CoA synthetase alpha subunit: sucD (KRR39_15165); succinyl-CoA synthetase beta subunit: sucC (KRR39_15170).
Succinate <=> Fumarate. Quinone + Succinate <=> Hydroquinone + Fumarate (R02164, EC 1.3.5.1). Catalysed by succinate dehydrogenase flavoprotein subunit: sdhA (KRR39_15035), KRR39_19475; succinate dehydrogenase iron-sulfur subunit: KRR39_15040, KRR39_19470; succinate dehydrogenase cytochrome b subunit: sdhC (KRR39_15025); succinate dehydrogenase membrane anchor subunit: KRR39_15030.
L-Threonine <=> Glycine. L-Threonine <=> Glycine + Acetaldehyde (R00751, EC 4.1.2.48). Catalysed by threonine aldolase: KRR39_11995.
L-Threonine <=> 2-Oxobutanoate. L-Threonine <=> 2-Oxobutanoate + Ammonia (R00996, EC 4.3.1.19). Catalysed by threonine dehydratase: ilvA.
beta-Citronellol <=> (R)-(+)-Citronellal. beta-Citronellol + NAD+ <=> (R)-(+)-Citronellal + NADH + H+ (R10125, EC 1.1.1.-). Catalysed by citronellol/citronellal dehydrogenase: KRR39_07820.
Penicillin <=> 6-Aminopenicillanate. Penicillin + H2O <=> Carboxylate + 6-Aminopenicillanate (R02170, EC 3.5.1.11). Catalysed by penicillin G amidase: KRR39_00160.
Fe-coproporphyrin III <=> Coproporphyrin III. Fe-coproporphyrin III + 2 H+ <=> Coproporphyrin III + Fe2+ (R11329, EC 4.99.1.9). Catalysed by protoporphyrin/coproporphyrin ferrochelatase: KRR39_06870.
Aminofructose 6-phosphate <=> Iminoerythrose 4-phosphate. Aminofructose 6-phosphate + D-Ribose 5-phosphate <=> Iminoerythrose 4-phosphate + Sedoheptulose 7-phosphate (R06590, EC 2.2.1.1). Catalysed by transketolase: tkt, KRR39_23015.
AMP <=> ADP. ATP + AMP <=> 2 ADP (R00127, EC 2.7.4.3). Catalysed by adenylate kinase: KRR39_15735.
IMP <=> 1-(5'-Phosphoribosyl)-5-formamido-4-imidazolecarboxamide. IMP + H2O <=> 1-(5'-Phosphoribosyl)-5-formamido-4-imidazolecarboxamide (R01127, EC 3.5.4.10). Catalysed by phosphoribosylaminoimidazolecarboxamide formyltransferase / IMP cyclohydrolase: purH (KRR39_15130).
IMP <=> Xanthosine 5'-phosphate. IMP + NAD+ + H2O <=> Xanthosine 5'-phosphate + NADH + H+ (R01130, EC 1.1.1.205). Catalysed by IMP dehydrogenase: KRR39_15380, guaB (KRR39_15400).
Xanthosine 5'-phosphate <=> Xanthine. Xanthosine 5'-phosphate + Diphosphate <=> Xanthine + 5-Phospho-alpha-D-ribose 1-diphosphate (R02142, EC 2.4.2.8). Catalysed by hypoxanthine phosphoribosyltransferase: hpt (KRR39_17525).
Xanthosine 5'-phosphate <=> Xanthosine. Xanthosine 5'-phosphate + H2O <=> Xanthosine + Orthophosphate (R02719, EC 3.1.3.5). Catalysed by 5'-nucleotidase: KRR39_20410; 5'-nucleotidase: KRR39_23590.
Xanthosine <=> Xanthine. Xanthosine + Orthophosphate <=> Xanthine + alpha-D-Ribose 1-phosphate (R02297, EC 2.4.2.1). Catalysed by purine-nucleoside phosphorylase: KRR39_14870; purine-nucleoside phosphorylase: deoD (KRR39_01555).
Sulfate <=> Adenylyl sulfate. ATP + Sulfate <=> Diphosphate + Adenylyl sulfate (R00529, EC 2.7.7.4). Catalysed by sulfate adenylyltransferase subunit 1: KRR39_22630; sulfate adenylyltransferase subunit 2: KRR39_22635; sulfate adenylyltransferase: cysC (KRR39_22680).
Ethanol <=> Acetaldehyde. Ethanol + NAD+ <=> Acetaldehyde + NADH + H+ (R00754, EC 1.1.1.1). Catalysed by alcohol dehydrogenase, propanol-preferring: KRR39_02660.
5-Phosphoribosylamine <=> 5-Phospho-alpha-D-ribose 1-diphosphate. 5-Phosphoribosylamine + Diphosphate + L-Glutamate <=> L-Glutamine + 5-Phospho-alpha-D-ribose 1-diphosphate + H2O (R01072, EC 2.4.2.14). Catalysed by amidophosphoribosyltransferase: purF (KRR39_22075).
L-Leucine <=> 4-Methyl-2-oxopentanoate. L-Leucine + 2-Oxoglutarate <=> 4-Methyl-2-oxopentanoate + L-Glutamate (R01090, EC 2.6.1.42). Catalysed by branched-chain amino acid aminotransferase: KRR39_04050, KRR39_06180, KRR39_06430.
Butanoyl-CoA <=> Crotonoyl-CoA. Butanoyl-CoA + FAD <=> FADH2 + Crotonoyl-CoA (R01175, EC 1.3.3.6, 1.3.8.7). Catalysed by acyl-CoA oxidase: KRR39_17550; acyl-CoA dehydrogenase: KRR39_21015, KRR39_21095.
alpha-D-Glucose <=> beta-D-Glucose (R01602, EC 5.1.3.3). Catalysed by aldose 1-epimerase: KRR39_01780, KRR39_11115, KRR39_19355.
beta-D-Glucose <=> beta-D-Glucose 6-phosphate. ATP + beta-D-Glucose <=> ADP + beta-D-Glucose 6-phosphate (R01600, EC 2.7.1.2). Catalysed by glucokinase: KRR39_12095, KRR39_19180.
beta-D-Glucose <=> beta-D-Glucose 6-phosphate. Polyphosphate + beta-D-Glucose <=> Polyphosphate + beta-D-Glucose 6-phosphate (R02187, EC 2.7.1.63). Catalysed by polyphosphate glucokinase: KRR39_08735.
Apo-[acyl-carrier protein] <=> Acyl-carrier protein. CoA + Apo-[acyl-carrier protein] <=> Adenosine 3',5'-bisphosphate + Acyl-carrier protein (R01625, EC 2.7.8.7). Catalysed by holo-[acyl-carrier protein] synthase: KRR39_15540.
alpha-D-Glucose <=> alpha-D-Glucose 6-phosphate. ATP + alpha-D-Glucose <=> ADP + alpha-D-Glucose 6-phosphate (R01786, EC 2.7.1.2). Catalysed by glucokinase: KRR39_12095, KRR39_19180.
(S)-3-Hydroxybutanoyl-CoA <=> Acetoacetyl-CoA. (S)-3-Hydroxybutanoyl-CoA + NAD+ <=> Acetoacetyl-CoA + NADH + H+ (R01975, EC 1.1.1.35). Catalysed by 3-hydroxyacyl-CoA dehydrogenase / enoyl-CoA hydratase / 3-hydroxybutyryl-CoA epimerase: KRR39_20990.
alpha-D-Glucose <=> alpha-D-Glucose 6-phosphate. Polyphosphate + alpha-D-Glucose <=> Polyphosphate + alpha-D-Glucose 6-phosphate (R02189, EC 2.7.1.63). Catalysed by polyphosphate glucokinase: KRR39_08735.
N-Acetylornithine <=> N-Acetyl-L-glutamate 5-semialdehyde. N-Acetylornithine + 2-Oxoglutarate <=> N-Acetyl-L-glutamate 5-semialdehyde + L-Glutamate (R02283, EC 2.6.1.11). Catalysed by acetylornithine/N-succinyldiaminopimelate aminotransferase: KRR39_11020.
Prunasin <=> Mandelonitrile. Prunasin + H2O <=> Mandelonitrile + D-Glucose (R02558, EC 3.2.1.21). Catalysed by beta-glucosidase: KRR39_04665; beta-glucosidase: KRR39_20675.
Long-chain acyl-CoA <=> Long-chain alcohol. Long-chain acyl-CoA + 2 NADPH + 2 H+ <=> Long-chain alcohol + 2 NADP+ + CoA (R10104, EC 1.2.1.84). Catalysed by alcohol-forming fatty acyl-CoA reductase: KRR39_06835.
Long-chain alcohol <=> Wax ester. Long-chain acyl-CoA + Long-chain alcohol <=> CoA + Wax ester (R13459, EC 2.3.1.75). Catalysed by wax synthase / diacylglycerol O-acyltransferase: KRR39_00710, KRR39_05765, KRR39_14440, KRR39_20715.
(R,R)-Butane-2,3-diol <=> (R)-Acetoin. (R,R)-Butane-2,3-diol + NAD+ <=> (R)-Acetoin + NADH + H+ (R02946, EC 1.1.1.4). Catalysed by (R,R)-butanediol dehydrogenase / meso-butanediol dehydrogenase / diacetyl reductase: KRR39_18480, KRR39_18485; meso-butanediol dehydrogenase / (S,S)-butanediol dehydrogenase / diacetyl reductase: KRR39_18470.
Prunasin <=> Amygdalin. Prunasin + D-Glucose <=> Amygdalin + H2O (R02985, EC 3.2.1.21). Catalysed by beta-glucosidase: KRR39_04665; beta-glucosidase: KRR39_20675.
(S)-3-Hydroxybutanoyl-CoA <=> Crotonoyl-CoA. (S)-3-Hydroxybutanoyl-CoA <=> Crotonoyl-CoA + H2O (R03026, EC 4.2.1.17). Catalysed by enoyl-CoA hydratase: KRR39_01615, KRR39_03830, KRR39_18380; 3-hydroxyacyl-CoA dehydrogenase / enoyl-CoA hydratase / 3-hydroxybutyryl-CoA epimerase: KRR39_20990.
(S)-2-Methylbutanoyl-CoA <=> 2-Methylbut-2-enoyl-CoA. (S)-2-Methylbutanoyl-CoA + Acceptor <=> 2-Methylbut-2-enoyl-CoA + Reduced acceptor (R03172, EC 1.3.8.5, 1.3.8.7). Catalysed by acyl-CoA dehydrogenase: KRR39_21015, KRR39_21095; short-chain 2-methylacyl-CoA dehydrogenase: KRR39_14805.
Links (S)-2-Methylbutanoyl-CoA and CoA. (S)-2-Methylbutanoyl-CoA + Enzyme N6-(dihydrolipoyl)lysine <=> CoA + [Dihydrolipoyllysine-residue (2-methylpropanoyl)transferase] S-(2-methylbutanoyl)dihydrolipoyllysine (R03174, EC 2.3.1.168). Catalysed by 2-oxoisovalerate dehydrogenase E2 component (dihydrolipoyl transacylase): KRR39_21290.
(S,S)-Butane-2,3-diol <=> (S)-Acetoin. (S,S)-Butane-2,3-diol + NAD+ <=> (S)-Acetoin + NADH + H+ (R03707, EC 1.1.1.76). Catalysed by meso-butanediol dehydrogenase / (S,S)-butanediol dehydrogenase / diacetyl reductase: KRR39_18470.
5'-Phosphoribosylglycinamide <=> 5'-Phosphoribosyl-N-formylglycinamide. 10-Formyltetrahydrofolate + 5'-Phosphoribosylglycinamide <=> Tetrahydrofolate + 5'-Phosphoribosyl-N-formylglycinamide (R04325, EC 2.1.2.2). Catalysed by phosphoribosylglycinamide formyltransferase 1: purN (KRR39_15135).
5'-Phosphoribosyl-N-formylglycinamide <=> 2-(Formamido)-N1-(5'-phosphoribosyl)acetamidine. ATP + 5'-Phosphoribosyl-N-formylglycinamide + L-Glutamine + H2O <=> ADP + Orthophosphate + 2-(Formamido)-N1-(5'-phosphoribosyl)acetamidine + L-Glutamate (R04463, EC 6.3.5.3). Catalysed by phosphoribosylformylglycinamidine synthase subunit PurS: purS (KRR39_22020); phosphoribosylformylglycinamidine synthase subunit PurQ / glutaminase: purQ; phosphoribosylformylglycinamidine synthase subunit PurL: purL (KRR39_22055).
2-(Formamido)-N1-(5'-phosphoribosyl)acetamidine <=> Aminoimidazole ribotide. ATP + 2-(Formamido)-N1-(5'-phosphoribosyl)acetamidine <=> ADP + Orthophosphate + Aminoimidazole ribotide (R04208, EC 6.3.3.1). Catalysed by phosphoribosylformylglycinamidine cyclo-ligase: purM (KRR39_22080).
Aminoimidazole ribotide <=> 5-Carboxyamino-1-(5-phospho-D-ribosyl)imidazole. ATP + Aminoimidazole ribotide + HCO3- <=> ADP + Orthophosphate + 5-Carboxyamino-1-(5-phospho-D-ribosyl)imidazole (R07404, EC 6.3.4.18). Catalysed by 5-(carboxyamino)imidazole ribonucleotide synthase: KRR39_14725.
5-Carboxyamino-1-(5-phospho-D-ribosyl)imidazole <=> 1-(5-Phospho-D-ribosyl)-5-amino-4-imidazolecarboxylate (R07405, EC 5.4.99.18). Catalysed by 5-(carboxyamino)imidazole ribonucleotide mutase: purE (KRR39_14720).
1-(5-Phospho-D-ribosyl)-5-amino-4-imidazolecarboxylate <=> 1-(5'-Phosphoribosyl)-5-amino-4-(N-succinocarboxamide)-imidazole. ATP + 1-(5-Phospho-D-ribosyl)-5-amino-4-imidazolecarboxylate + L-Aspartate <=> ADP + Orthophosphate + 1-(5'-Phosphoribosyl)-5-amino-4-(N-succinocarboxamide)-imidazole (R04591, EC 6.3.2.6). Catalysed by phosphoribosylaminoimidazole-succinocarboxamide synthase: KRR39_21935.
1-(5'-Phosphoribosyl)-5-amino-4-(N-succinocarboxamide)-imidazole <=> 1-(5'-Phosphoribosyl)-5-amino-4-imidazolecarboxamide. 1-(5'-Phosphoribosyl)-5-amino-4-(N-succinocarboxamide)-imidazole <=> Fumarate + 1-(5'-Phosphoribosyl)-5-amino-4-imidazolecarboxamide (R04559, EC 4.3.2.2). Catalysed by adenylosuccinate lyase: purB (KRR39_21910).
1-(5'-Phosphoribosyl)-5-amino-4-imidazolecarboxamide <=> 1-(5'-Phosphoribosyl)-5-formamido-4-imidazolecarboxamide. 10-Formyltetrahydrofolate + 1-(5'-Phosphoribosyl)-5-amino-4-imidazolecarboxamide <=> Tetrahydrofolate + 1-(5'-Phosphoribosyl)-5-formamido-4-imidazolecarboxamide (R04560, EC 2.1.2.3). Catalysed by phosphoribosylaminoimidazolecarboxamide formyltransferase / IMP cyclohydrolase: purH.
(2S,3S)-3-Hydroxy-2-methylbutanoyl-CoA <=> 2-Methylacetoacetyl-CoA. (2S,3S)-3-Hydroxy-2-methylbutanoyl-CoA + NAD+ <=> 2-Methylacetoacetyl-CoA + NADH + H+ (R04203, EC 1.1.1.35). Catalysed by 3-hydroxyacyl-CoA dehydrogenase / enoyl-CoA hydratase / 3-hydroxybutyryl-CoA epimerase: KRR39_20990.
(2S,3S)-3-Hydroxy-2-methylbutanoyl-CoA <=> 2-Methylbut-2-enoyl-CoA. (2S,3S)-3-Hydroxy-2-methylbutanoyl-CoA <=> 2-Methylbut-2-enoyl-CoA + H2O (R04204, EC 4.2.1.17). Catalysed by enoyl-CoA hydratase: KRR39_01615, KRR39_03830, KRR39_18380; 3-hydroxyacyl-CoA dehydrogenase / enoyl-CoA hydratase / 3-hydroxybutyryl-CoA epimerase: KRR39_20990.
2-Octaprenyl-6-methoxy-1,4-benzoquinone <=> 2-Octaprenyl-3-methyl-6-methoxy-1,4-benzoquinone. 2-Octaprenyl-6-methoxy-1,4-benzoquinone + S-Adenosyl-L-methionine <=> 2-Octaprenyl-3-methyl-6-methoxy-1,4-benzoquinone + S-Adenosyl-L-homocysteine (R04990). Catalysed by demethylmenaquinone methyltransferase / 2-methoxy-6-polyprenyl-1,4-benzoquinol methylase: KRR39_16990.
Butanoyl-CoA <=> Crotonoyl-CoA. Butanoyl-CoA + NADP+ <=> Crotonoyl-CoA + NADPH + H+ (R09738, EC 1.3.1.86). Catalysed by crotonyl-CoA reductase: ccrA (KRR39_03695).
dTDP-6-deoxy-beta-L-talose <=> dTDP-L-rhamnose (R10279, EC 5.1.3.25). Catalysed by dTDP-L-rhamnose 4-epimerase: KRR39_05135, KRR39_17335.
meso-2,3-Butanediol <=> (S)-Acetoin. meso-2,3-Butanediol + NAD+ <=> (S)-Acetoin + NADH + H+ (R10504, EC 1.1.1.-). Catalysed by (R,R)-butanediol dehydrogenase / meso-butanediol dehydrogenase / diacetyl reductase: KRR39_18480, KRR39_18485.
meso-2,3-Butanediol <=> (R)-Acetoin. meso-2,3-Butanediol + NAD+ <=> (R)-Acetoin + NADH + H+ (R10505, EC 1.1.1.-). Catalysed by meso-butanediol dehydrogenase / (S,S)-butanediol dehydrogenase / diacetyl reductase: KRR39_18470.
Very-long-chain acyl-CoA <=> Very-long-chain alpha-carboxyacyl-CoA. ATP + Very-long-chain acyl-CoA + HCO3- <=> ADP + Orthophosphate + Very-long-chain alpha-carboxyacyl-CoA (R13256, EC 6.4.1.-). Catalysed by acetyl-CoA/propionyl-CoA/long-chain acyl-CoA carboxylase, biotin carboxylase, biotin carboxyl carrier protein: KRR39_14820, KRR39_19650; propionyl-CoA/long-chain acyl-CoA carboxylase carboxyl transferase subunit: KRR39_14750.
Bilirubin <=> Biliverdin. Bilirubin + Oxidised coenzyme F420-(gamma-Glu)n <=> Biliverdin + Reduced coenzyme F420-(gamma-Glu)n (R12481, EC 1.3.98.-). Catalysed by F420H(2)-dependent biliverdin reductase: KRR39_16510.
Links Very-long-chain acyl-[acyl-carrier protein] and Very-long-chain trans-2-enoyl-[acyl-carrier protein]. Very-long-chain acyl-[acyl-carrier protein] + NAD+ <=> Very-long-chain trans-2-enoyl-[acyl-carrier protein] + NADH + H+ (R13265, EC 1.3.1.118). Catalysed by meromycolic acid enoyl-[acyl-carrier protein] reductase: fabI.
UDP-glucose <=> D-Glucose 1-phosphate. UTP + D-Glucose 1-phosphate <=> Diphosphate + UDP-glucose (R00289, EC 2.7.7.9). Catalysed by UTP--glucose-1-phosphate uridylyltransferase: KRR39_00170.
D-Fructose <=> D-Fructose 6-phosphate. ATP + D-Fructose <=> ADP + D-Fructose 6-phosphate (R00760, EC 2.7.1.4). Catalysed by fructokinase: KRR39_00725.
Sucrose <=> D-Fructose. Sucrose + H2O <=> D-Fructose + D-Glucose (R00801, EC 3.2.1.20, 3.2.1.26). Catalysed by alpha-glucosidase: KRR39_00655, KRR39_23550; beta-fructofuranosidase: KRR39_21325.
UDP-glucose <=> alpha,alpha'-Trehalose 6-phosphate. UDP-glucose + alpha-D-Glucose 6-phosphate <=> UDP + alpha,alpha'-Trehalose 6-phosphate (R02737, EC 2.4.1.15). Catalysed by trehalose 6-phosphate synthase: KRR39_23100.
alpha,alpha'-Trehalose 6-phosphate <=> alpha,alpha-Trehalose. alpha,alpha'-Trehalose 6-phosphate + H2O <=> alpha,alpha-Trehalose + Orthophosphate (R02778, EC 3.1.3.12). Catalysed by trehalose 6-phosphate phosphatase: otsB (KRR39_23120).
(S)-3-Methyl-2-oxopentanoic acid + Enzyme N6-(lipoyl)lysine <=> [Dihydrolipoyllysine-residue (2-methylpropanoyl)transferase] S-(2-methylbutanoyl)dihydrolipoyllysine + CO2 (R04225, EC 1.2.4.4). Catalysed by 2-oxoisovalerate dehydrogenase E1 component subunit alpha: pdhA (KRR39_21280); 2-oxoisovalerate dehydrogenase E1 component subunit beta: KRR39_21285; 2-oxoisovalerate dehydrogenase E1 component: KRR39_18530.
Enzyme N6-(dihydrolipoyl)lysine + NAD+ <=> Enzyme N6-(lipoyl)lysine + NADH + H+ (R07618, EC 1.8.1.4). Catalysed by dihydrolipoyl dehydrogenase: lpdA.
Long-chain acyl-[acyl-carrier protein] + NAD+ <=> Long-chain trans-2-enoyl-[acyl-carrier protein] + NADH + H+ (R13261, EC 1.3.1.118). Catalysed by meromycolic acid enoyl-[acyl-carrier protein] reductase: fabI.

[Other genes on the map]
ppdK (KRR39_15650): pyruvate, phosphate dikinase [K01006; EC 2.7.9.1]
KRR39_19525: hypothetical protein [K19200]

The pathway described above: Biosynthesis of secondary metabolites - Nocardioides panacis
KEGG pathway nps01110

[Modules complete in this genome]
C10-C20 isoprenoid biosynthesis, bacteria (M00364)
C10-C20 isoprenoid biosynthesis, archaea (M00365)
Pantothenate biosynthesis, valine/L-aspartate => pantothenate (M00119)
Leucine biosynthesis, 2-oxoisovalerate => 2-oxoisocaproate (M00432)
dTDP-L-Rha biosynthesis, Glc-1P => dTDP-L-Rha (M00793)
